One subsystem of BiGGr 562_50216, a genome-scale metabolic model of Escherichia coli (genome 562.50216): 49 reactions and 93 genes.
The model file names no subsystems; reactions are grouped by the subsystem or pathway that their identifiers have in BiGG, VMH, KEGG or MetaCyc, so a group may be only a fragment of its pathway.

1. glycerol-3-phosphate dehydrogenase (ubiquinone-8)
   sn-glycerol 3-phosphate(2-) + ubiquinone-8 → glycerone phosphate(2-) + ubiquinol-8  (cytosol)
   Genes: (KMAFMOPC_01850 and KMAFMOPC_01851 and KMAFMOPC_01852) or KMAFMOPC_00732
   Rhea 28751

2. gamma-butyrobetainyl-CoA: carnitine CoA transferase, EC 2.8.3.21
   gamma-butyrobetainyl-CoA(3-) + (R)-carnitine ⇌ (R)-carnitinyl-CoA(3-) + 4-(trimethylammonio)butanoate  (cytosol)
   Genes: KMAFMOPC_04138
   Rhea 28418

3. crotonobetainyl-CoA: carnitine CoA transferase, EC 2.8.3.21
   (R)-carnitine + (E)-4-(trimethylammonio)but-2-enoyl-CoA(3-) ⇌ (R)-carnitinyl-CoA(3-) + (E)-4-(trimethylammonio)but-2-enoate  (cytosol)
   Genes: KMAFMOPC_04138
   Rhea 28526

4. Carnityl-CoA dehydratse, EC 4.2.1.149
   (R)-carnitinyl-CoA(3-) ⇌ (E)-4-(trimethylammonio)but-2-enoyl-CoA(3-) + water  (cytosol)
   Genes: KMAFMOPC_04140
   Rhea 28338

5. carnitine-CoA racemase, EC 5.1.1
   (R)-carnitinyl-CoA(3-) ⇌ (S)-carnitinyl-CoA(3-)  (cytosol)
   Genes: KMAFMOPC_04140
   Rhea 30539

6. Crotonobetaine-CoA Ligase
   ATP(4-) + coenzyme A(4-) + (E)-4-(trimethylammonio)but-2-enoate → ADP(3-) + (E)-4-(trimethylammonio)but-2-enoyl-CoA(3-) + hydrogenphosphate  (cytosol)
   Genes: KMAFMOPC_04139

7. ATP synthase (four protons for one ATP) (periplasm), EC 3.6.3.14
   ADP(3-) [cytosol] + 4 hydron [periplasm] + hydrogenphosphate [cytosol] ⇌ ATP(4-) [cytosol] + water [cytosol] + 3 hydron [cytosol]
   Genes: (KMAFMOPC_00375 and KMAFMOPC_00383 and KMAFMOPC_00381 and KMAFMOPC_00379 and KMAFMOPC_00380 and KMAFMOPC_00382 and KMAFMOPC_00376 and KMAFMOPC_00378 and KMAFMOPC_00377) or (KMAFMOPC_00383 and KMAFMOPC_00381 and KMAFMOPC_00379 and KMAFMOPC_00380 and KMAFMOPC_00382 and KMAFMOPC_00376 and KMAFMOPC_00378 and KMAFMOPC_00377)

8. polyphosphate kinase
   ATP(4-) + diphosphate(3-) → ADP(3-) + triphosphate(4-)  (cytosol)
   Genes: KMAFMOPC_01607
   Rhea 29423

9. polyphosphate kinase
   ATP(4-) + hydrogenphosphate → ADP(3-) + diphosphate(3-)  (cytosol)
   Genes: KMAFMOPC_01607
   Rhea 29431

10. D-Carnitine-CoA Ligase
   ATP(4-) + coenzyme A(4-) + (S)-carnitine → ADP(3-) + (S)-carnitinyl-CoA(3-) + hydrogenphosphate  (cytosol)
   Genes: KMAFMOPC_04139
   Rhea 30543

11. Carnitine-CoA Ligase
   ATP(4-) + coenzyme A(4-) + (R)-carnitine → ADP(3-) + (R)-carnitinyl-CoA(3-) + hydrogenphosphate  (cytosol)
   Genes: KMAFMOPC_04137

12. NADH dehydrogenase (demethylmenaquinone-8 & 0 protons)
   2-demethylmenaquinone-8 + hydron + NADH(2-) → 2-demethylmenaquinol-8 + NAD(1-)  (cytosol)
   Genes: KMAFMOPC_03009 or KMAFMOPC_03135 or KMAFMOPC_04130 or KMAFMOPC_00403
   Rhea 30507

13. Trimethylamine N-oxide reductase (demethylmenaquinol 8)
   2-demethylmenaquinol-8 + hydron + trimethylamine N-oxide → 2-demethylmenaquinone-8 + water + trimethylammonium  (cytosol)
   Genes: KMAFMOPC_03249 and KMAFMOPC_03248 and KMAFMOPC_03250
   Rhea 30583

14. glycerol-3-phosphate dehydrogenase (demethylmenaquinone-8), EC 1.1.99.5
   2-demethylmenaquinone-8 + sn-glycerol 3-phosphate(2-) → 2-demethylmenaquinol-8 + glycerone phosphate(2-)  (cytosol)
   Genes: KMAFMOPC_01850 and KMAFMOPC_01851 and KMAFMOPC_01852

15. Dimethyl sulfoxide reductase (Demethylmenaquinol 8)
   2-demethylmenaquinol-8 + dimethyl sulfoxide → 2-demethylmenaquinone-8 + dimethyl sulfide + water  (cytosol)
   Genes: KMAFMOPC_03249 and KMAFMOPC_03248 and KMAFMOPC_03250
   Rhea 30587

16. NADPH Quinone Reductase (2-Demethylmenaquinone-8)
   2-demethylmenaquinone-8 + hydron + NADPH(4-) → 2-demethylmenaquinol-8 + NADP(3-)  (cytosol)
   Genes: KMAFMOPC_01133
   Rhea 30511

17. Trimethylamine N-oxide reductase (demethylmenaquinol 8) (periplasm)
   2-demethylmenaquinol-8 [cytosol] + hydron [periplasm] + trimethylamine N-oxide [periplasm] → 2-demethylmenaquinone-8 [cytosol] + water [periplasm] + trimethylammonium [periplasm]
   Genes: (KMAFMOPC_03143 and KMAFMOPC_03144) or (KMAFMOPC_02262 and KMAFMOPC_02261)

18. Hydrogenase (Demethylmenaquinone-8: 2 protons) (periplasm), EC 1.18.99.1
   2-demethylmenaquinone-8 [cytosol] + dihydrogen [cytosol] + 2 hydron [cytosol] → 2-demethylmenaquinol-8 [cytosol] + 2 hydron [periplasm]
   Genes: (KMAFMOPC_03168 and KMAFMOPC_03167 and KMAFMOPC_03169) or (KMAFMOPC_01165 and KMAFMOPC_01162 and KMAFMOPC_01163 and KMAFMOPC_01164)

19. Dimethyl sulfoxide reductase (Demethylmenaquinol 8) (periplasm)
   2-demethylmenaquinol-8 [cytosol] + dimethyl sulfoxide [periplasm] → 2-demethylmenaquinone-8 [cytosol] + dimethyl sulfide [periplasm] + water [periplasm]
   Genes: KMAFMOPC_02262 and KMAFMOPC_02261

20. NADH dehydrogenase (demethylmenaquinone-8 & 3 protons) (periplasm), EC 1.6.5.3
   2-demethylmenaquinone-8 [cytosol] + 4 hydron [cytosol] + NADH(2-) [cytosol] → 2-demethylmenaquinol-8 [cytosol] + 3 hydron [periplasm] + NAD(1-) [cytosol]
   Genes: KMAFMOPC_01816 and KMAFMOPC_01818 and KMAFMOPC_01811 and KMAFMOPC_01813 and KMAFMOPC_01817 and KMAFMOPC_01807 and KMAFMOPC_01819 and KMAFMOPC_01808 and KMAFMOPC_01812 and KMAFMOPC_01814 and KMAFMOPC_01809 and KMAFMOPC_01815 and KMAFMOPC_01810

21. NAD(P) transhydrogenase (periplasm), EC 1.6.1.1
   2 hydron [periplasm] + NADH(2-) [cytosol] + NADP(3-) [cytosol] → 2 hydron [cytosol] + NAD(1-) [cytosol] + NADPH(4-) [cytosol]
   Genes: KMAFMOPC_02544 and KMAFMOPC_02543

22. NADH dehydrogenase (menaquinone-8 & 0 protons)
   hydron + menaquinone-8 + NADH(2-) → menaquinol-8 + NAD(1-)  (cytosol)
   Genes: KMAFMOPC_03009 or KMAFMOPC_00403 or KMAFMOPC_04130 or KMAFMOPC_03135
   Rhea 29243

23. Dimethyl sulfoxide reductase (Menaquinol 8)
   dimethyl sulfoxide + menaquinol-8 → dimethyl sulfide + water + menaquinone-8  (cytosol)
   Genes: (KMAFMOPC_02557 and KMAFMOPC_02556 and KMAFMOPC_02558 and KMAFMOPC_02559) or (KMAFMOPC_03249 and KMAFMOPC_03248 and KMAFMOPC_03250)
   Rhea 29203

24. glycerol-3-phosphate dehydrogenase (menaquinone-8)
   sn-glycerol 3-phosphate(2-) + menaquinone-8 → glycerone phosphate(2-) + menaquinol-8  (cytosol)
   Genes: KMAFMOPC_01850 and KMAFMOPC_01851 and KMAFMOPC_01852
   Rhea 29223

25. Trimethylamine N-oxide reductase (menaquinol 8)
   hydron + menaquinol-8 + trimethylamine N-oxide → water + menaquinone-8 + trimethylammonium  (cytosol)
   Genes: (KMAFMOPC_03249 and KMAFMOPC_03248 and KMAFMOPC_03250) or (KMAFMOPC_02557 and KMAFMOPC_02556 and KMAFMOPC_02558 and KMAFMOPC_02559)
   Rhea 29279

26. Hydrogenase (menaquinone8: 2 protons) (periplasm)
   dihydrogen [cytosol] + 2 hydron [cytosol] + menaquinone-8 [cytosol] → 2 hydron [periplasm] + menaquinol-8 [cytosol]
   Genes: (KMAFMOPC_03168 and KMAFMOPC_03167 and KMAFMOPC_03169) or (KMAFMOPC_01165 and KMAFMOPC_01162 and KMAFMOPC_01163 and KMAFMOPC_01164)

27. Trimethylamine N-oxide reductase (menaquinol 8) (periplasm)
   hydron [periplasm] + menaquinol-8 [cytosol] + trimethylamine N-oxide [periplasm] → water [periplasm] + menaquinone-8 [cytosol] + trimethylammonium [periplasm]
   Genes: (KMAFMOPC_03143 and KMAFMOPC_03144) or (KMAFMOPC_02262 and KMAFMOPC_02261)

28. L-Lactate dehydrogenase (menaquinone), EC 1.1.2.3
   (S)-lactate + menaquinone-8 → menaquinol-8 + pyruvate  (cytosol)
   Genes: (KMAFMOPC_03832 and KMAFMOPC_03830 and KMAFMOPC_03831) or KMAFMOPC_00513

29. Dimethyl sulfoxide reductase (Menaquinol 8) (periplasm)
   dimethyl sulfoxide [periplasm] + menaquinol-8 [cytosol] → dimethyl sulfide [periplasm] + water [periplasm] + menaquinone-8 [cytosol]
   Genes: KMAFMOPC_02262 and KMAFMOPC_02261

30. NADPH Quinone Reductase (Menaquinone-8)
   hydron + menaquinone-8 + NADPH(4-) → menaquinol-8 + NADP(3-)  (cytosol)
   Genes: KMAFMOPC_01133
   Rhea 29115

31. cytochrome oxidase bd (menaquinol-8: 2 protons) (periplasm)
   2 hydron [cytosol] + menaquinol-8 [cytosol] + 0.5 dioxygen [cytosol] → water [cytosol] + 2 hydron [periplasm] + menaquinone-8 [cytosol]
   Genes: KMAFMOPC_03163 and KMAFMOPC_03162

32. NADH dehydrogenase (menaquinone-8 & 3 protons) (periplasm), EC 1.6.5.3
   4 hydron [cytosol] + menaquinone-8 [cytosol] + NADH(2-) [cytosol] → 3 hydron [periplasm] + menaquinol-8 [cytosol] + NAD(1-) [cytosol]
   Genes: KMAFMOPC_01816 and KMAFMOPC_01818 and KMAFMOPC_01811 and KMAFMOPC_01813 and KMAFMOPC_01817 and KMAFMOPC_01807 and KMAFMOPC_01819 and KMAFMOPC_01808 and KMAFMOPC_01812 and KMAFMOPC_01814 and KMAFMOPC_01809 and KMAFMOPC_01815 and KMAFMOPC_01810

33. quinol monooxygenase (menaquinol 8)
   menaquinol-8 + 2 dioxygen → 2 hydron + menaquinone-8 + 2 superoxide  (cytosol)
   Genes: KMAFMOPC_01132
   Rhea 29183

34. nitrite Reductase (NADH), EC 1.7.1.15, 1.7.1.4
   5 hydron + 3 NADH(2-) + nitrite → 2 water + 3 NAD(1-) + ammonium  (cytosol)
   Genes: KMAFMOPC_00790 and KMAFMOPC_00791

35. NAD transhydrogenase, EC 1.6.1.1, 1.6.1.2, 1.6.1.3
   NAD(1-) + NADPH(4-) → NADH(2-) + NADP(3-)  (cytosol)
   Genes: KMAFMOPC_00154
   Rhea 11692

36. NADH dehydrogenase (ubiquinone-8 )
   hydron + NADH(2-) + ubiquinone-8 → NAD(1-) + ubiquinol-8  (cytosol)
   Genes: KMAFMOPC_03009 or KMAFMOPC_04130 or KMAFMOPC_00403 or KMAFMOPC_03135
   Rhea 29107

37. NADH dehydrogenase (ubiquinone-8 & 3 protons) (periplasm), EC 1.6.5.3
   4 hydron [cytosol] + NADH(2-) [cytosol] + ubiquinone-8 [cytosol] → 3 hydron [periplasm] + NAD(1-) [cytosol] + ubiquinol-8 [cytosol]
   Genes: KMAFMOPC_01816 and KMAFMOPC_01818 and KMAFMOPC_01811 and KMAFMOPC_01813 and KMAFMOPC_01817 and KMAFMOPC_01807 and KMAFMOPC_01819 and KMAFMOPC_01808 and KMAFMOPC_01812 and KMAFMOPC_01814 and KMAFMOPC_01809 and KMAFMOPC_01815 and KMAFMOPC_01810

38. cytochrome oxidase bd (ubiquinol-8: 2 protons) (periplasm)
   2 hydron [cytosol] + 0.5 dioxygen [cytosol] + ubiquinol-8 [cytosol] → water [cytosol] + 2 hydron [periplasm] + ubiquinone-8 [cytosol]
   Genes: (KMAFMOPC_03163 and KMAFMOPC_03162) or (KMAFMOPC_03437 and KMAFMOPC_03438 and KMAFMOPC_03436)

39. NADPH Quinone Reductase (Ubiquinone-8)
   hydron + NADPH(4-) + ubiquinone-8 → NADP(3-) + ubiquinol-8  (cytosol)
   Genes: KMAFMOPC_01133
   Rhea 29111

40. hydrogenase (ubiquinone-8: 2 protons) (periplasm)
   dihydrogen [cytosol] + 2 hydron [cytosol] + ubiquinone-8 [cytosol] → 2 hydron [periplasm] + ubiquinol-8 [cytosol]
   Genes: (KMAFMOPC_03168 and KMAFMOPC_03167 and KMAFMOPC_03169) or (KMAFMOPC_01165 and KMAFMOPC_01162 and KMAFMOPC_01163 and KMAFMOPC_01164) or (KMAFMOPC_01413 and KMAFMOPC_01412 and KMAFMOPC_01411 and KMAFMOPC_01415 and KMAFMOPC_01414 and KMAFMOPC_01416)

41. cytochrome oxidase bo3 (ubiquinol-8: 4 protons) (periplasm)
   4 hydron [cytosol] + 0.5 dioxygen [cytosol] + ubiquinol-8 [cytosol] → water [cytosol] + 4 hydron [periplasm] + ubiquinone-8 [cytosol]
   Genes: KMAFMOPC_03713 and KMAFMOPC_03714 and KMAFMOPC_03716 and KMAFMOPC_03715

42. formate dehydrogenase (quinone-8) (periplasm)
   formate [periplasm] + 2 hydron [cytosol] + ubiquinone-8 [cytosol] → carbon dioxide [periplasm] + hydron [periplasm] + ubiquinol-8 [cytosol]
   Genes: (KMAFMOPC_00224 and KMAFMOPC_00222 and KMAFMOPC_00225) or (KMAFMOPC_02649 and KMAFMOPC_02646 and KMAFMOPC_02647)

43. Formate Dehydrogenase (menaquinone-8) (periplasm)
   formate [periplasm] + 2 hydron [cytosol] + menaquinone-8 [cytosol] → carbon dioxide [periplasm] + hydron [periplasm] + menaquinol-8 [cytosol]
   Genes: (KMAFMOPC_02649 and KMAFMOPC_02646 and KMAFMOPC_02647) or (KMAFMOPC_00224 and KMAFMOPC_00222 and KMAFMOPC_00225)

44. pyruvate oxidase
   water + pyruvate + ubiquinone-8 → acetate + carbon dioxide + ubiquinol-8  (cytosol)
   Genes: KMAFMOPC_03276

45. Glucose dehydrogenase (ubiquinone-8 as acceptor) (periplasm)
   D-glucopyranose [periplasm] + water [periplasm] + ubiquinone-8 [cytosol] → D-gluconate [periplasm] + hydron [periplasm] + ubiquinol-8 [cytosol]
   Genes: KMAFMOPC_04056 or KMAFMOPC_03311

46. L-Lactate dehydrogenase (ubiquinone), EC 1.1.2.3
   (S)-lactate + ubiquinone-8 → pyruvate + ubiquinol-8  (cytosol)
   Genes: (KMAFMOPC_03830 and KMAFMOPC_03832 and KMAFMOPC_03831) or KMAFMOPC_00513

47. D-lactate dehydrogenase
   (R)-lactate + ubiquinone-8 → pyruvate + ubiquinol-8  (cytosol)
   Genes: KMAFMOPC_01959
   Rhea 29079

48. quinol monooxygenase (Ubiquinol-8)
   2 dioxygen + ubiquinol-8 → 2 hydron + 2 superoxide + ubiquinone-8  (cytosol)
   Genes: KMAFMOPC_01132
   Rhea 29175

49. succinate dehydrogenase (irreversible)
   ubiquinone-8 + succinate(2-) → fumarate(2-) + ubiquinol-8  (cytosol)
   Genes: KMAFMOPC_03449 and KMAFMOPC_03448 and KMAFMOPC_03447 and KMAFMOPC_03446
   Rhea 29187

Subsystem: Oxidative Phosphorylation